One subsystem of bin_19_unicycler (gzampieri/coco_paper), a genome-scale metabolic model of an organism or community that the file does not name: 8 reactions and 12 genes.
The model file names no subsystems; reactions are grouped by the subsystem or pathway that their identifiers have in BiGG, VMH, KEGG or MetaCyc, so a group may be only a fragment of its pathway.

1. Alanyl aminopeptidase (cys-gly), EC 3.4.13.18
   Cys-Gly + H2O → L-Cysteine + Glycine  (cytosol)
   Genes: bin_19_unicycler__13_19 or bin_19_unicycler__2_31 or bin_19_unicycler__5_83

2. Cysteine Desulfhydrase, EC 4.4.1.8
   L-Cysteine + H2O → Hydrogen sulfide + Ammonium + Pyruvate  (cytosol)
   Genes: bin_19_unicycler__11_17 or bin_19_unicycler__3_54

3. Cysteine synthase, EC 2.5.1.65
   O-Acetyl-L-serine + Hydrogen sulfide → Acetate + L-Cysteine + H+  (cytosol)
   Genes: bin_19_unicycler__12_10

4. Sulfate adenyltransferase, EC 2.7.7.4
   ATP + GTP + H2O + Sulfate → Adenosine 5'-phosphosulfate + GDP + Phosphate + Diphosphate  (cytosol)
   Genes: bin_19_unicycler__2_68

5. Adenylyl-sulfate kinase, EC 2.7.1.25
   Adenosine 5'-phosphosulfate + ATP → ADP + H+ + 3'-Phosphoadenylyl sulfate  (cytosol)
   Genes: bin_19_unicycler__28_24

6. Phosphoadenylyl-sulfate reductase (thioredoxin), EC 1.8.4.8
   3'-Phosphoadenylyl sulfate + Reduced thioredoxin → 2 H+ + Adenosine 3',5'-bisphosphate + Sulfite + Oxidized thioredoxin  (cytosol)
   Genes: bin_19_unicycler__2_18 or bin_19_unicycler__6_37

7. 3',5'-bisphosphate nucleotidase, EC 3.1.3.7
   H2O + Adenosine 3',5'-bisphosphate → AMP + Phosphate  (cytosol)
   Genes: bin_19_unicycler__12_22

8. Serine O-acetyltransferase, EC 2.3.1.30
   Acetyl-CoA + L-Serine ⇌ O-Acetyl-L-serine + CoA  (cytosol)
   Genes: bin_19_unicycler__19_6

Genes: bin_19_unicycler__28_24, bin_19_unicycler__13_19, bin_19_unicycler__2_31, bin_19_unicycler__5_83, bin_19_unicycler__12_22, bin_19_unicycler__11_17, bin_19_unicycler__3_54, bin_19_unicycler__12_10, bin_19_unicycler__2_18, bin_19_unicycler__6_37, bin_19_unicycler__2_68, bin_19_unicycler__19_6

Subsystem: Cysteine Metabolism